PHAs Metabolism in an organism or community that the file does not name
Subsystem of SRR9206021.asm1 (Gibbons-Lab/2021_microbiome_course_data), a genome-scale metabolic model of an organism or community that the file does not name. It holds 95 reactions and 3 genes.
The model file names no subsystems; reactions are grouped by the subsystem or pathway that their identifiers have in BiGG, VMH, KEGG or MetaCyc, so a group may be only a fragment of its pathway.

- (R)-3-Hydroxyoctanoyl-[acyl-carrier protein] + Coenzyme A ⇌ Acyl carrier protein + (R)-Hydroxyoctanoyl-CoA in the cytosol. 3 Hydroxyacyl ACPCoA Transacylase, no gene assigned.
- (R)-Hydroxyoctanoyl-CoA ⇌ H2O + Trans-Oct-2-enoyl-CoA in the cytosol. 3 hydroxyacyl Coa dehydratase   3R  3 hydroxyoctanoyl CoA, encoded by k141_103_27.
- (R)-Hydroxyoctanoyl-CoA + H2O → 3 hydroxyoctanoic acid + Coenzyme A + H+ in the cytosol. R hydroxy acyl CoA thioesterase  C80, no gene assigned.
- 3 hydroxyoctanoic acid + ATP + Coenzyme A → (R)-Hydroxyoctanoyl-CoA + AMP + Diphosphate in the cytosol. R 3 Hydroxyacid Acyl CoA Synthetase  C80, encoded by k141_83_21.
- 3-Oxooctanoyl-CoA + H+ + Nicotinamide adenine dinucleotide phosphate - reduced ⇌ (R)-Hydroxyoctanoyl-CoA + Nicotinamide adenine dinucleotide phosphate in the cytosol. 3R  3 Hydroxyacyl CoANADP oxidoreductase (EC 1.1.1.36), encoded by k141_109_48.
- ATP + (R)-3-Hydroxybutanoate + Coenzyme A → (R)-3-Hydroxybutyryl-CoA + AMP + Diphosphate in the cytosol. R 3 Hydroxyacid Acyl CoA Synthetase  C40, encoded by k141_83_21.
- 3-Oxodecanoyl-CoA + H+ + Nicotinamide adenine dinucleotide phosphate - reduced ⇌ (R)-Hydroxydecanoyl-CoA + Nicotinamide adenine dinucleotide phosphate in the cytosol. 3R  3 Hydroxyacyl CoANADP oxidoreductase (EC 1.1.1.36), encoded by k141_109_48.
- (R)-Hydroxydecanoyl-CoA ⇌ Trans-Dec-2-enoyl-CoA + H2O in the cytosol. 3 hydroxyacyl Coa dehydratase   3R  3 hydroxydecanoyl CoA, encoded by k141_103_27.
- (R)-Hydroxydecanoyl-CoA + H2O → 3 hydroxydecanoic acid + Coenzyme A + H+ in the cytosol. R hydroxy acyl CoA thioesterase  C100, no gene assigned.
- 3 hydroxydecanoic acid + ATP + Coenzyme A → (R)-Hydroxydecanoyl-CoA + AMP + Diphosphate in the cytosol. R 3 Hydroxyacid Acyl CoA Synthetase  C100, encoded by k141_83_21.
- 3 oxo 4Z decenoyl CoA + H+ + Nicotinamide adenine dinucleotide phosphate - reduced ⇌ 3 Hydroxy 4Z decenoyl CoA + Nicotinamide adenine dinucleotide phosphate in the cytosol. 3R  3 Hydroxyacyl CoANADP oxidoreductase, encoded by k141_109_48.
- 3 Hydroxy 4Z decenoyl CoA ⇌ 2 trans 4 cis decadienoyl CoA + H2O in the cytosol. 3 hydroxyacyl Coa dehydratase   R  3 hydroxy  4Z  decenyl CoA, encoded by k141_103_27.
- 3 Hydroxy 4Z decenoyl CoA + H2O → 3 Hydroxy 4Z decenic acid + Coenzyme A + H+ in the cytosol. R hydroxy phenyl acyl CoA thioesterase  C101, no gene assigned.
- 3 Hydroxy 4Z decenic acid + ATP + Coenzyme A → 3 Hydroxy 4Z decenoyl CoA + AMP + Diphosphate in the cytosol. R 3 Hydroxyacid Acyl CoA Synthetase  C101, encoded by k141_83_21.
- 3-Oxododecanoyl-CoA + H+ + Nicotinamide adenine dinucleotide phosphate - reduced ⇌ (R)-3-Hydroxydodecanoyl-CoA + Nicotinamide adenine dinucleotide phosphate in the cytosol. R  Hydroxyacyl CoANADP oxidoreductase, encoded by k141_109_48.
- (R)-3-Hydroxydodecanoyl-CoA ⇌ Trans-Dodec-2-enoyl-CoA + H2O in the cytosol. 3 hydroxyacyl Coa dehydratase   3R  3 hydroxydodecanoyl CoA, encoded by k141_103_27.
- (R)-3-Hydroxydodecanoyl-CoA + H2O → 3 Hydroxydodecanoic acid + Coenzyme A + H+ in the cytosol. R hydroxy acyl CoA thioesterase  C120, no gene assigned.
- 3 Hydroxydodecanoic acid + ATP + Coenzyme A → (R)-3-Hydroxydodecanoyl-CoA + AMP + Diphosphate in the cytosol. R 3 Hydroxyacid Acyl CoA Synthetase  C120, encoded by k141_83_21.
- 3 oxo 5Z dodedecenyl CoA + H+ + Nicotinamide adenine dinucleotide phosphate - reduced ⇌ (R)-Hydroxydodecanoyl-5-en-CoA + Nicotinamide adenine dinucleotide phosphate in the cytosol. R  Hydroxyacyl CoANADP oxidoreductase, encoded by k141_109_48.
- (R)-Hydroxydodecanoyl-5-en-CoA ⇌ Trans cis dodedeca 2 5 dienoyl CoA + H2O in the cytosol. 3 hydroxyacyl Coa dehydratase   3R  3 hydroxy  5Z  dodedecenyl CoA, encoded by k141_103_27.
- (R)-Hydroxydodecanoyl-5-en-CoA + H2O → 3 Hydroxydodecanoic 5 en acid + Coenzyme A + H+ in the cytosol. R hydroxy acyl CoA thioesterase  C121, no gene assigned.
- 3 Hydroxydodecanoic 5 en acid + ATP + Coenzyme A → (R)-Hydroxydodecanoyl-5-en-CoA + AMP + Diphosphate in the cytosol. R 3 Hydroxyacid Acyl CoA Synthetase  C121, encoded by k141_83_21.
- 3 oxo 6Z dodedecenyl CoA + H+ + Nicotinamide adenine dinucleotide phosphate - reduced ⇌ 3 hydroxy 6Z dodedecenyl CoA + Nicotinamide adenine dinucleotide phosphate in the cytosol. R  Hydroxyacyl CoANADP oxidoreductase, encoded by k141_109_48.
- 3 hydroxy 6Z dodedecenyl CoA ⇌ Trans cis dodedec 2 6 dienoyl CoA + H2O in the cytosol. 3 hydroxyacyl Coa dehydratase   R  3 hydroxy  6Z  dodedecenyl CoA, encoded by k141_103_27.
- 3 hydroxy 6Z dodedecenyl CoA + H2O → 3 Hydroxydodecanoic 6 en acid + Coenzyme A + H+ in the cytosol. R hydroxy acyl CoA thioesterase  C121d6, no gene assigned.
- 3 Hydroxydodecanoic 6 en acid + ATP + Coenzyme A → 3 hydroxy 6Z dodedecenyl CoA + AMP + Diphosphate in the cytosol. R 3 Hydroxyacid Acyl CoA Synthetase  C121d6, encoded by k141_83_21.
- 3-Oxotetradecanoyl-CoA + H+ + Nicotinamide adenine dinucleotide phosphate - reduced ⇌ (R)-3-hydroxytetradecanoyl-coa + Nicotinamide adenine dinucleotide phosphate in the cytosol. 3R  3 Hydroxyacyl CoANADP oxidoreductase (EC 1.1.1.36), encoded by k141_109_48.
- (R)-3-hydroxytetradecanoyl-coa ⇌ H2O + Trans-Tetradec-2-enoyl-CoA in the cytosol. 3 hydroxyacyl Coa dehydratase   3R  3 hydroxytetradecanoyl CoA, encoded by k141_103_27.
- (R)-3-hydroxytetradecanoyl-coa + H2O → 3 Hydroxytetradecanoic acid + Coenzyme A + H+ in the cytosol. R hydroxy acyl CoA thioesterase  C140, no gene assigned.
- 3 Hydroxytetradecanoic acid + ATP + Coenzyme A → (R)-3-hydroxytetradecanoyl-coa + AMP + Diphosphate in the cytosol. R 3 Hydroxyacid Acyl CoA Synthetase  C140, encoded by k141_83_21.
- 3 oxo 5Z tetradecenyl CoA + H+ + Nicotinamide adenine dinucleotide phosphate - reduced ⇌ 3 hydroxy 5Z tetradecenyl CoA + Nicotinamide adenine dinucleotide phosphate in the cytosol. R  Hydroxyacyl CoANADP oxidoreductase, encoded by k141_109_48.
- 3 hydroxy 5Z tetradecenyl CoA ⇌ H2O + Trans cis tetradeca 2 5 dienoyl CoA in the cytosol. 3 hydroxyacyl Coa dehydratase   3R  3 hydroxy  5Z  tetradecenyl CoA, encoded by k141_103_27.
- 3 hydroxy 5Z tetradecenyl CoA + H2O → 3 hydroxy 5Z tetradecenic acid + Coenzyme A + H+ in the cytosol. R hydroxy acyl CoA thioesterase  C141, no gene assigned.
- 3 hydroxy 5Z tetradecenic acid + ATP + Coenzyme A → 3 hydroxy 5Z tetradecenyl CoA + AMP + Diphosphate in the cytosol. R 3 Hydroxyacid Acyl CoA Synthetase  C141, encoded by k141_83_21.
- 3 oxo 7Z tetradecenyl CoA + H+ + Nicotinamide adenine dinucleotide phosphate - reduced ⇌ (R)-3-hydroxy-cis-myristol-7-eoyl-CoA + Nicotinamide adenine dinucleotide phosphate in the cytosol. R  Hydroxyacyl CoANADP oxidoreductase, encoded by k141_109_48.
- (R)-3-hydroxy-cis-myristol-7-eoyl-CoA ⇌ H2O + Trans cis tetradeca 2 7 dienoyl CoA in the cytosol. 3 hydroxyacyl Coa dehydratase   3R  3 hydroxy  7Z  tetradecenyl CoA, encoded by k141_103_27.
- (R)-3-hydroxy-cis-myristol-7-eoyl-CoA + H2O → 3 hydroxy cis myristol 7 en + Coenzyme A + H+ in the cytosol. R hydroxy acyl CoA thioesterase  C141, no gene assigned.
- 3 hydroxy cis myristol 7 en + ATP + Coenzyme A → (R)-3-hydroxy-cis-myristol-7-eoyl-CoA + AMP + Diphosphate in the cytosol. R 3 Hydroxyacid Acyl CoA Synthetase  C141, encoded by k141_83_21.
- 3 oxo 5Z 8Z tetradec dienyl CoA + H+ + Nicotinamide adenine dinucleotide phosphate - reduced ⇌ 3 hydroxy 5Z 8Z tetradecedienyl CoA + Nicotinamide adenine dinucleotide phosphate in the cytosol. R  Hydroxyacyl CoANADP oxidoreductase, encoded by k141_109_48.
- 3 hydroxy 5Z 8Z tetradecedienyl CoA ⇌ H2O + Trans cis cis tetradec 2 5 8 trienoyl CoA in the cytosol. 3 hydroxyacyl Coa dehydratase   3R  3 hydroxy 5Z 8Z  tetradecedienyl CoA, encoded by k141_103_27.
- 3 hydroxy 5Z 8Z tetradecedienyl CoA + H2O → 3 hydroxy 5Z 8Z tetradecedienic acid + Coenzyme A + H+ in the cytosol. R hydroxy acyl CoA thioesterase  C142, no gene assigned.
- 3 hydroxy 5Z 8Z tetradecedienic acid + ATP + Coenzyme A → 3 hydroxy 5Z 8Z tetradecedienyl CoA + AMP + Diphosphate in the cytosol. R 3 Hydroxyacid Acyl CoA Synthetase  C142, encoded by k141_83_21.
- 3-Oxohexanoyl-CoA + H+ + Nicotinamide adenine dinucleotide phosphate - reduced ⇌ (R)-Hydroxyhexanoyl-CoA + Nicotinamide adenine dinucleotide phosphate in the cytosol. 3R  3 Hydroxyacyl CoANADP oxidoreductase (EC 1.1.1.36), encoded by k141_109_48.
- (R)-Hydroxyhexanoyl-CoA ⇌ H2O + Trans-Hex-2-enoyl-CoA in the cytosol. 3 hydroxyacyl Coa dehydratase   3R  3 hydroxyhexanoyl CoA, encoded by k141_103_27.
- (R)-Hydroxyhexanoyl-CoA + H2O → 3 hydroxyhexanoic acid + Coenzyme A + H+ in the cytosol. R hydroxy acyl CoA thioesterase  C60, no gene assigned.
- 3 hydroxyhexanoic acid + ATP + Coenzyme A → (R)-Hydroxyhexanoyl-CoA + AMP + Diphosphate in the cytosol. R 3 Hydroxyacid Acyl CoA Synthetase  C60, encoded by k141_83_21.
- 3 oxoheptanoyl CoA + H+ + Nicotinamide adenine dinucleotide phosphate - reduced ⇌ 3 Hydroxyheptanoyl CoA + Nicotinamide adenine dinucleotide phosphate in the cytosol. 3R  3 Hydroxyacyl CoANADP oxidoreductase, encoded by k141_109_48.
- 3 Hydroxyheptanoyl CoA ⇌ H2O + Hep 2 enoyl CoA in the cytosol. 3 hydroxyacyl Coa dehydratase   3R  3 hydroxyheptanoyl CoA, encoded by k141_103_27.
- 3 Hydroxyheptanoyl CoA + H2O → 3 hydroxyheptanoic acid + Coenzyme A + H+ in the cytosol. R hydroxy acyl CoA thioesterase  C70, no gene assigned.
- 3 hydroxyheptanoic acid + ATP + Coenzyme A → 3 Hydroxyheptanoyl CoA + AMP + Diphosphate in the cytosol. R 3 Hydroxyacid Acyl CoA Synthetase  C70, encoded by k141_83_21.
- 3 Oxononanoyl CoA + H+ + Nicotinamide adenine dinucleotide phosphate - reduced ⇌ 3 Hydroxynonanoyl CoA + Nicotinamide adenine dinucleotide phosphate in the cytosol. 3R  3 Hydroxyacyl CoANADP oxidoreductase, encoded by k141_109_48.
- 3 Hydroxynonanoyl CoA ⇌ H2O + Nona 2 enoyl CoA in the cytosol. 3 hydroxyacyl Coa dehydratase   3R  3 hydroxynonanoyl CoA, encoded by k141_103_27.
- 3 Hydroxynonanoyl CoA + H2O → 3 hydroxynonanoic acid + Coenzyme A + H+ in the cytosol. R hydroxy acyl CoA thioesterase  C90, no gene assigned.
- 3 hydroxynonanoic acid + ATP + Coenzyme A → 3 Hydroxynonanoyl CoA + AMP + Diphosphate in the cytosol. R 3 Hydroxyacid Acyl CoA Synthetase  C90, encoded by k141_83_21.
- 3 Oxophenyldecanoyl CoA + H+ + Nicotinamide adenine dinucleotide phosphate - reduced ⇌ 3 Hydroxyphenyldecanoyl CoA + Nicotinamide adenine dinucleotide phosphate in the cytosol. R  Hydroxyacyl CoANADP oxidoreductase, encoded by k141_109_48.
- 3 Hydroxyphenyldecanoyl CoA ⇌ H2O + Phenyl deca 2 enoyl CoA in the cytosol. 3 hydroxyacyl Coa dehydratase   3R  3 hydroxyphenyldecanoyl CoA, encoded by k141_103_27.
- 3 Hydroxyphenyldecanoyl CoA + H2O → 3 Hydroxy 10 phenyldecanoic acid + Coenzyme A + H+ in the cytosol. R hydroxy phenyl acyl CoA thioesterase  Phenyl C100, no gene assigned.
- 3 Hydroxy 10 phenyldecanoic acid + ATP + Coenzyme A → 3 Hydroxyphenyldecanoyl CoA + AMP + Diphosphate in the cytosol. R 3 Hydroxyacid Acyl CoA Synthetase  Phenyl C100, encoded by k141_83_21.
- 3 Oxophenylbutanoyl CoA + H+ + Nicotinamide adenine dinucleotide phosphate - reduced ⇌ 3 Hydroxyphenylbutanoyl CoA + Nicotinamide adenine dinucleotide phosphate in the cytosol. R  Hydroxyacyl CoANADP oxidoreductase, encoded by k141_109_48.
- 3 Hydroxyphenylbutanoyl CoA ⇌ H2O + 4 Phenyl but 2 enoyl CoA in the cytosol. 3 hydroxyacyl Coa dehydratase   3R  3 hydroxyphenylbutanoyl CoA, encoded by k141_103_27.
- 3 Hydroxyphenylbutanoyl CoA + H2O → 3 Hydroxyphenylbutanoic acid + Coenzyme A + H+ in the cytosol. R hydroxy phenyl acyl CoA thioesterase  Phenyl C40, no gene assigned.
- 3 Hydroxyphenylbutanoic acid + ATP + Coenzyme A → 3 Hydroxyphenylbutanoyl CoA + AMP + Diphosphate in the cytosol. R 3 Hydroxyacid Acyl CoA Synthetase  Phenyl C40, encoded by k141_83_21.
- 3 Oxophenylpentanoyl CoA + H+ + Nicotinamide adenine dinucleotide phosphate - reduced ⇌ 3 Hydroxyphenylpentanoyl CoA + Nicotinamide adenine dinucleotide phosphate in the cytosol. R  Hydroxyacyl CoANADP oxidoreductase, encoded by k141_109_48.
- 3 Hydroxyphenylpentanoyl CoA ⇌ H2O + Phenyl pent 2 enoyl CoA in the cytosol. 3 hydroxyacyl Coa dehydratase   3R  3 hydroxyphenylpentanoyl CoA, encoded by k141_103_27.
- 3 Hydroxyphenylpentanoyl CoA + H2O → 3 Hydroxy 5 phenylpentanoic acic + Coenzyme A + H+ in the cytosol. R hydroxy phenyl acyl CoA thioesterase  Phenyl C50, no gene assigned.
- 3 Hydroxy 5 phenylpentanoic acic + ATP + Coenzyme A → 3 Hydroxyphenylpentanoyl CoA + AMP + Diphosphate in the cytosol. R 3 Hydroxyacid Acyl CoA Synthetase  Phenyl C50, encoded by k141_83_21.
- 3 Oxophenylhexanoyl CoA + H+ + Nicotinamide adenine dinucleotide phosphate - reduced ⇌ 3 Hydroxyphenylhexanoyl CoA + Nicotinamide adenine dinucleotide phosphate in the cytosol. R  Hydroxyacyl CoANADP oxidoreductase, encoded by k141_109_48.
- 3 Hydroxyphenylhexanoyl CoA ⇌ H2O + Phenyl hexa 2 enoyl CoA in the cytosol. 3 hydroxyacyl Coa dehydratase   3R  3 hydroxyphenylhexanoyl CoA, encoded by k141_103_27.
- 3 Hydroxyphenylhexanoyl CoA + H2O → 3 Hydroxy 6 phenylhexanoic acid + Coenzyme A + H+ in the cytosol. R hydroxy phenyl acyl CoA thioesterase  Phenyl C60, no gene assigned.
- 3 Hydroxy 6 phenylhexanoic acid + ATP + Coenzyme A → 3 Hydroxyphenylhexanoyl CoA + AMP + Diphosphate in the cytosol. R 3 Hydroxyacid Acyl CoA Synthetase  Phenyl C60, encoded by k141_83_21.
- 3 Oxophenylheptanoyl CoA + H+ + Nicotinamide adenine dinucleotide phosphate - reduced ⇌ 3 Hydroxyphenylheptanoyl CoA + Nicotinamide adenine dinucleotide phosphate in the cytosol. R  Hydroxyacyl CoANADP oxidoreductase, encoded by k141_109_48.
- 3 Hydroxyphenylheptanoyl CoA ⇌ H2O + Phenyl hepta 2 enoyl CoA in the cytosol. 3 hydroxyacyl Coa dehydratase   3R  3 hydroxyphenylheptanoyl CoA, encoded by k141_103_27.
- 3 Hydroxyphenylheptanoyl CoA + H2O → 3 Hydroxy 7 phenylheptanoic acid + Coenzyme A + H+ in the cytosol. R hydroxy phenyl acyl CoA thioesterase  Phenyl C70, no gene assigned.
- 3 Hydroxy 7 phenylheptanoic acid + ATP + Coenzyme A → 3 Hydroxyphenylheptanoyl CoA + AMP + Diphosphate in the cytosol. R 3 Hydroxyacid Acyl CoA Synthetase  Phenyl C70, encoded by k141_83_21.
- 3 Oxophenyloctanoyl CoA + H+ + Nicotinamide adenine dinucleotide phosphate - reduced ⇌ 3 Hydroxyphenyloctanoyl CoA + Nicotinamide adenine dinucleotide phosphate in the cytosol. R  Hydroxyacyl CoANADP oxidoreductase, encoded by k141_109_48.
- 3 Hydroxyphenyloctanoyl CoA ⇌ H2O + Phenyl octa 2 enoyl CoA in the cytosol. 3 hydroxyacyl Coa dehydratase   3R  3 hydroxyphenyloctanoyl CoA, encoded by k141_103_27.
- 3 Hydroxyphenyloctanoyl CoA + H2O → 3 Hydroxy 8 phenyloctanoic acid + Coenzyme A + H+ in the cytosol. R hydroxy phenyl acyl CoA thioesterase  Phenyl C80, no gene assigned.
- 3 Hydroxy 8 phenyloctanoic acid + ATP + Coenzyme A → 3 Hydroxyphenyloctanoyl CoA + AMP + Diphosphate in the cytosol. R 3 Hydroxyacid Acyl CoA Synthetase  Phenyl C80, encoded by k141_83_21.
- 3 Oxophenylnonanoyl CoA + H+ + Nicotinamide adenine dinucleotide phosphate - reduced ⇌ 3 Hydroxyphenylnonanoyl CoA + Nicotinamide adenine dinucleotide phosphate in the cytosol. R  Hydroxyacyl CoANADP oxidoreductase, encoded by k141_109_48.
- 3 Hydroxyphenylnonanoyl CoA ⇌ H2O + Phenyl nona 2 enoyl CoA in the cytosol. 3 hydroxyacyl Coa dehydratase   3R  3 hydroxyphenylnonanoyl CoA, encoded by k141_103_27.
- 3 Hydroxyphenylnonanoyl CoA + H2O → 3 Hydroxy 9 phenylnonanoic acid + Coenzyme A + H+ in the cytosol. R hydroxy phenyl acyl CoA thioesterase  Phenyl C90, no gene assigned.
- 3 Hydroxy 9 phenylnonanoic acid + ATP + Coenzyme A → 3 Hydroxyphenylnonanoyl CoA + AMP + Diphosphate in the cytosol. R 3 Hydroxyacid Acyl CoA Synthetase  Phenyl C90, encoded by k141_83_21.
- 3 Oxo 6 acetylthiohexanoyl CoA + H+ + Nicotinamide adenine dinucleotide phosphate - reduced ⇌ 3 Hydroxy 6 acetylthiohexanoyl CoA + Nicotinamide adenine dinucleotide phosphate in the cytosol. R  Hydroxyacyl CoANADP oxidoreductase, encoded by k141_109_48.
- 3 Hydroxy 6 acetylthiohexanoyl CoA ⇌ 6 acetylthiohex 2 enoyl CoA + H2O in the cytosol. 3 hydroxyacyl Coa dehydratase   3R  3 hydroxy 6 acetylthiohexanoyl CoA, encoded by k141_103_27.
- 3 Hydroxy 6 acetylthiohexanoyl CoA + H2O → 3 Hydroxy 6acetylthiohexanoic acid + Coenzyme A + H+ in the cytosol. R hydroxy acetylthio acyl CoA thioesterase  Acetylthio C60, no gene assigned.
- 3 Hydroxy 6acetylthiohexanoic acid + ATP + Coenzyme A → 3 Hydroxy 6 acetylthiohexanoyl CoA + AMP + Diphosphate in the cytosol. R 3 Hydroxyacid Acyl CoA Synthetase  Acetylthio C60, encoded by k141_83_21.
- 3 Hydroxyhexadecanoic acid + ATP + Coenzyme A → 3 Hydroxyhexadecanoyl CoA + AMP + Diphosphate in the cytosol. R 3 Hydroxyacid Acyl CoA Synthetase  C160, encoded by k141_83_21.
- 3 Hydroxyhexadecanoyl CoA ⇌ H2O + Trans-Hexadec-2-enoyl-CoA in the cytosol. 3 hydroxyacyl Coa dehydratase   3R  3 hydroxyhexadecanoyl CoA, encoded by k141_103_27.
- 3 Hydroxyhexadecanoyl CoA + H2O → 3 Hydroxyhexadecanoic acid + Coenzyme A + H+ in the cytosol. R hydroxy acyl CoA thioesterase  C160, no gene assigned.
- 3 Hydroxypentanoic acid + ATP + Coenzyme A → 3 Hydroxpypentoyl CoA + AMP + Diphosphate in the cytosol. R 3 Hydroxyacid Acyl CoA Synthetase  C50, encoded by k141_83_21.
- 3 Hydroxpypentoyl CoA ⇌ H2O + Pent-2-enoyl-CoA in the cytosol. 3 hydroxyacyl Coa dehydratase   3R  3 hydroxypentanoyl CoA, encoded by k141_103_27.
- 3 Hydroxpypentoyl CoA + H2O → 3 Hydroxypentanoic acid + Coenzyme A + H+ in the cytosol. R hydroxy acyl CoA thioesterase  C50, no gene assigned.
- 3 Hydroxy 4 acetylthiobutanoic acid + ATP + Coenzyme A → 3 Hydroxy 4 acetylthiobutanyl CoA + AMP + Diphosphate in the cytosol. R 3 Hydroxyacid Acyl CoA Synthetase  Acetylthio C40, encoded by k141_83_21.
- 3 Hydroxy 4 acetylthiobutanyl CoA ⇌ 4 acetylthiobut 2 enoyl CoA + H2O in the cytosol. 3 hydroxyacyl Coa dehydratase   3R  3 hydroxy 4 acetylthiobutanoyl CoA, encoded by k141_103_27.
- 3 Hydroxy 4 acetylthiobutanyl CoA + H2O → 3 Hydroxy 4 acetylthiobutanoic acid + Coenzyme A + H+ in the cytosol. R hydroxy acetylthio acyl CoA thioesterase  Acetylthio C40, no gene assigned.

Genes: k141_83_21, k141_103_27, k141_109_48